AGORA2 Escherichia coli p0305293 7: Transport, periplasmatic (part 2 of 6)
Organism: Escherichia coli p0305293 7
1133 reactions.

reaction | equation | compartment | EC | gene rule | PMID
2-oxoglutarate reversible transport via symport, periplasmatic | 2-Oxoglutarate [periplasm] + H+ [periplasm] ⇌ 2-Oxoglutarate [cytosol] + H+ [cytosol] | several | - | - | -
L-alanyl-L-aspartate diffusion extracellular to periplasm | L-alanyl-L-aspartate [extracellular space] ⇌ L-alanyl-L-aspartate [periplasm] | several | - | - | -
L-alanyl-L-aspartate transport via ABC system, periplasmatic | L-alanyl-L-aspartate [periplasm] + ATP [cytosol] + H2O [cytosol] → ADP [cytosol] + L-alanyl-L-aspartate [cytosol] + H+ [cytosol] + phosphate [cytosol] | several | - | - | -
L-alanyl-L-glutamine diffusion extracellular to periplasm | L-alanyl-L-glutamine [extracellular space] ⇌ L-alanyl-L-glutamine [periplasm] | several | - | - | -
L-alanyl-L-glutamine transport via ABC system, periplasmatic | L-alanyl-L-glutamine [periplasm] + ATP [cytosol] + H2O [cytosol] → ADP [cytosol] + L-alanyl-L-glutamine [cytosol] + H+ [cytosol] + phosphate [cytosol] | several | - | - | -
L-alanyl-L-glutamate diffusion extracellular to periplasm | L-alanyl-L-glutamate [extracellular space] ⇌ L-alanyl-L-glutamate [periplasm] | several | - | - | -
L-alanyl-L-glutamate transport via ABC system, periplasmatic | L-alanyl-L-glutamate [periplasm] + ATP [cytosol] + H2O [cytosol] → ADP [cytosol] + L-alanyl-L-glutamate [cytosol] + H+ [cytosol] + phosphate [cytosol] | several | - | - | -
L-alanylglycine diffusion extracellular to periplasm | L-alanylglycine [extracellular space] ⇌ L-alanylglycine [periplasm] | several | - | - | -
L-alanylglycine transport via ABC system, periplasmatic | L-alanylglycine [periplasm] + ATP [cytosol] + H2O [cytosol] → ADP [cytosol] + L-alanylglycine [cytosol] + H+ [cytosol] + phosphate [cytosol] | several | - | - | -
L-alanyl-L-histidine diffusion extracellular to periplasm | L-alanyl-L-histidine [extracellular space] ⇌ L-alanyl-L-histidine [periplasm] | several | - | - | -
L-alanyl-L-histidine transport via ABC system, periplasmatic | L-alanyl-L-histidine [periplasm] + ATP [cytosol] + H2O [cytosol] → ADP [cytosol] + L-alanyl-L-histidine [cytosol] + H+ [cytosol] + phosphate [cytosol] | several | - | - | -
L-alanyl-L-leucine diffusion extracellular to periplasm | L-alanyl-L-leucine [extracellular space] ⇌ L-alanyl-L-leucine [periplasm] | several | - | - | -
L-alanyl-L-leucine transport via ABC system, periplasmatic | L-alanyl-L-leucine [periplasm] + ATP [cytosol] + H2O [cytosol] → ADP [cytosol] + L-alanyl-L-leucine [cytosol] + H+ [cytosol] + phosphate [cytosol] | several | - | - | -
L-alanyl-L-threonine diffusion extracellular to periplasm | L-alanyl-L-threonine [extracellular space] ⇌ L-alanyl-L-threonine [periplasm] | several | - | - | -
L-alanyl-L-threonine transport via ABC system, periplasmatic | L-alanyl-L-threonine [periplasm] + ATP [cytosol] + H2O [cytosol] → ADP [cytosol] + L-alanyl-L-threonine [cytosol] + H+ [cytosol] + phosphate [cytosol] | several | - | - | -
D-alanine diffusion extracellular to periplasm | D-alanine [extracellular space] ⇌ D-alanine [periplasm] | several | - | - | -
D-Alanine Transport via Proton Symport, periplasmatic | D-alanine [periplasm] + H+ [periplasm] ⇌ D-alanine [cytosol] + H+ [cytosol] | several | - | - | -
L-alanine diffusion extracellular to periplasm | L-alanine [extracellular space] ⇌ L-alanine [periplasm] | several | - | - | -
Transport of Alanine via Pat4, periplasmatic | L-alanine [periplasm] ⇌ L-alanine [cytosol] | several | - | - | -
L-alanine transport in via proton symport, periplasmatic | L-alanine [periplasm] + H+ [periplasm] → L-alanine [cytosol] + H+ [cytosol] | several | - | - | -
Allantoin diffusion extracellular to periplasm | Allantoin [extracellular space] ⇌ Allantoin [periplasm] | several | - | - | -
Allatoin transport in via proton symport, periplasmatic | Allantoin [periplasm] + H+ [periplasm] ⇌ Allantoin [cytosol] + H+ [cytosol] | several | - | - | -
4-Hydroxyalprazolam Glucuronide diffusion extracellular to periplasm | 4-Hydroxyalprazolam Glucuronide [extracellular space] ⇌ 4-Hydroxyalprazolam Glucuronide [periplasm] | several | - | - | -
Glucuronate transport in via proton symport 4-Hydroxyalprazolam Glucuronide, periplasmatic | 4-Hydroxyalprazolam Glucuronide [periplasm] + H+ [periplasm] → 4-Hydroxyalprazolam Glucuronide [cytosol] + H+ [cytosol] | several | - | - | -
beta-glucuronidase reaction product export 4-Hydroxyalprazolam, periplasmatic | 4-Hydroxyalprazolam [cytosol] → 4-Hydroxyalprazolam [periplasm] | several | - | - | -
4-Hydroxyalprazolam diffusion extracellular to periplasm | 4-Hydroxyalprazolam [extracellular space] ⇌ 4-Hydroxyalprazolam [periplasm] | several | - | - | -
Alpha-Hydroxyalprazolam Glucuronide diffusion extracellular to periplasm | Alpha-Hydroxyalprazolam Glucuronide [extracellular space] ⇌ Alpha-Hydroxyalprazolam Glucuronide [periplasm] | several | - | - | -
Glucuronate transport in via proton symport Alpha-Hydroxyalprazolam Glucuronide, periplasmatic | Alpha-Hydroxyalprazolam Glucuronide [periplasm] + H+ [periplasm] → Alpha-Hydroxyalprazolam Glucuronide [cytosol] + H+ [cytosol] | several | - | - | -
beta-glucuronidase reaction product export Alpha-Hydroxyalprazolam, periplasmatic | Alpha-Hydroxyalprazolam [cytosol] → Alpha-Hydroxyalprazolam [periplasm] | several | - | - | -
Alpha-Hydroxyalprazolam diffusion extracellular to periplasm | Alpha-Hydroxyalprazolam [extracellular space] ⇌ Alpha-Hydroxyalprazolam [periplasm] | several | - | - | -
Desmethylalfentanil Glucuronide (AM14 Glucuronide) diffusion extracellular to periplasm | Desmethylalfentanil Glucuronide (AM14 Glucuronide) [extracellular space] ⇌ Desmethylalfentanil Glucuronide (AM14 Glucuronide) [periplasm] | several | - | - | -
Glucuronate transport in via proton symport Desmethylalfentanil Glucuronide (AM14 Glucuronide), periplasmatic | Desmethylalfentanil Glucuronide (AM14 Glucuronide) [periplasm] + H+ [periplasm] → Desmethylalfentanil Glucuronide (AM14 Glucuronide) [cytosol] + H+ [cytosol] | several | - | - | -
beta-glucuronidase reaction product export Desmethylalfentanil (AM14), periplasmatic | Desmethylalfentanil (AM14) [cytosol] → Desmethylalfentanil (AM14) [periplasm] | several | - | - | -
Desmethylalfentanil (AM14) diffusion extracellular to periplasm | Desmethylalfentanil (AM14) [extracellular space] ⇌ Desmethylalfentanil (AM14) [periplasm] | several | - | - | -
beta-glucuronidase reaction product export AM1c (cyclosporine), periplasmatic | AM1c (cyclosporine) [cytosol] → AM1c (cyclosporine) [periplasm] | several | - | - | -
AM1c (cyclosporine) diffusion extracellular to periplasm | AM1c (cyclosporine) [extracellular space] ⇌ AM1c (cyclosporine) [periplasm] | several | - | - | -
AM1c-glucuronide (cyclosporine) diffusion extracellular to periplasm | AM1c-glucuronide (cyclosporine) [extracellular space] ⇌ AM1c-glucuronide (cyclosporine) [periplasm] | several | - | - | -
Glucuronate transport in via proton symport AM1c-glucuronide (cyclosporine), periplasmatic | AM1c-glucuronide (cyclosporine) [periplasm] + H+ [periplasm] → AM1c-glucuronide (cyclosporine) [cytosol] + H+ [cytosol] | several | - | - | -
N-(4-Hydroxyphenyl)Propanamide Glucuronide (AM5 Glucuronide) diffusion extracellular to periplasm | N-(4-Hydroxyphenyl)Propanamide Glucuronide (AM5 Glucuronide) [extracellular space] ⇌ N-(4-Hydroxyphenyl)Propanamide Glucuronide (AM5 Glucuronide) [periplasm] | several | - | - | -
Glucuronate transport in via proton symport N-(4-Hydroxyphenyl)Propanamide Glucuronide (AM5 Glucuronide), periplasmatic | N-(4-Hydroxyphenyl)Propanamide Glucuronide (AM5 Glucuronide) [periplasm] + H+ [periplasm] → N-(4-Hydroxyphenyl)Propanamide Glucuronide (AM5 Glucuronide) [cytosol] + H+ [cytosol] | several | - | - | -
beta-glucuronidase reaction product export N-(4-Hydroxyphenyl)Propanamide (AM5), periplasmatic | N-(4-Hydroxyphenyl)Propanamide (AM5) [cytosol] → N-(4-Hydroxyphenyl)Propanamide (AM5) [periplasm] | several | - | - | -
N-(4-Hydroxyphenyl)Propanamide (AM5) diffusion extracellular to periplasm | N-(4-Hydroxyphenyl)Propanamide (AM5) [extracellular space] ⇌ N-(4-Hydroxyphenyl)Propanamide (AM5) [periplasm] | several | - | - | -
Desmethylnoralfentanil Glucuronide (AM6 Glucuronide) diffusion extracellular to periplasm | Desmethylnoralfentanil Glucuronide (AM6 Glucuronide) [extracellular space] ⇌ Desmethylnoralfentanil Glucuronide (AM6 Glucuronide) [periplasm] | several | - | - | -
Glucuronate transport in via proton symport Desmethylnoralfentanil Glucuronide (AM6 Glucuronide), periplasmatic | Desmethylnoralfentanil Glucuronide (AM6 Glucuronide) [periplasm] + H+ [periplasm] → Desmethylnoralfentanil Glucuronide (AM6 Glucuronide) [cytosol] + H+ [cytosol] | several | - | - | -
beta-glucuronidase reaction product export Desmethylnoralfentanil (AM6), periplasmatic | Desmethylnoralfentanil (AM6) [cytosol] → Desmethylnoralfentanil (AM6) [periplasm] | several | - | - | -
Desmethylnoralfentanil (AM6) diffusion extracellular to periplasm | Desmethylnoralfentanil (AM6) [extracellular space] ⇌ Desmethylnoralfentanil (AM6) [periplasm] | several | - | - | -
Carboxylamiodarone Glucuronide (M19) diffusion extracellular to periplasm | Carboxylamiodarone Glucuronide (M19) [extracellular space] ⇌ Carboxylamiodarone Glucuronide (M19) [periplasm] | several | - | - | -
Glucuronate transport in via proton symport Carboxylamiodarone Glucuronide (M19), periplasmatic | Carboxylamiodarone Glucuronide (M19) [periplasm] + H+ [periplasm] → Carboxylamiodarone Glucuronide (M19) [cytosol] + H+ [cytosol] | several | - | - | -
beta-glucuronidase reaction product export Carboxylamiodarone (M12), periplasmatic | Carboxylamiodarone (M12) [cytosol] → Carboxylamiodarone (M12) [periplasm] | several | - | - | -
Carboxylamiodarone (M12) diffusion extracellular to periplasm | Carboxylamiodarone (M12) [extracellular space] ⇌ Carboxylamiodarone (M12) [periplasm] | several | - | - | -
Amiodarone Glucuronide (M16) diffusion extracellular to periplasm | Amiodarone Glucuronide (M16) [extracellular space] ⇌ Amiodarone Glucuronide (M16) [periplasm] | several | - | - | -
Glucuronate transport in via proton symport Amiodarone Glucuronide (M16), periplasmatic | Amiodarone Glucuronide (M16) [periplasm] + H+ [periplasm] → Amiodarone Glucuronide (M16) [cytosol] + H+ [cytosol] | several | - | - | -
beta-glucuronidase reaction product export Amiodarone, periplasmatic | Amiodarone [cytosol] → Amiodarone [periplasm] | several | - | - | -
Amiodarone diffusion extracellular to periplasm | Amiodarone [extracellular space] ⇌ Amiodarone [periplasm] | several | - | - | -
Amantadine M6 Glucuronide diffusion extracellular to periplasm | Amantadine M6 Glucuronide [extracellular space] ⇌ Amantadine M6 Glucuronide [periplasm] | several | - | - | -
Glucuronate transport in via proton symport Amantadine M6 Glucuronide, periplasmatic | Amantadine M6 Glucuronide [periplasm] + H+ [periplasm] → Amantadine M6 Glucuronide [cytosol] + H+ [cytosol] | several | - | - | -
beta-glucuronidase reaction product export Oxidation Product Of M3 M6, periplasmatic | Oxidation Product Of M3 M6 [cytosol] → Oxidation Product Of M3 M6 [periplasm] | several | - | - | -
Oxidation Product Of M3 M6 diffusion extracellular to periplasm | Oxidation Product Of M3 M6 [extracellular space] ⇌ Oxidation Product Of M3 M6 [periplasm] | several | - | - | -
4-Aminobenzoylglycine Glucuronide diffusion extracellular to periplasm | 4-Aminobenzoylglycine Glucuronide [extracellular space] ⇌ 4-Aminobenzoylglycine Glucuronide [periplasm] | several | - | - | -
Glucuronate transport in via proton symport 4-Aminobenzoylglycine Glucuronide, periplasmatic | 4-Aminobenzoylglycine Glucuronide [periplasm] + H+ [periplasm] → 4-Aminobenzoylglycine Glucuronide [cytosol] + H+ [cytosol] | several | - | - | -
beta-glucuronidase reaction product export 4-Aminobenzoylglycine, periplasmatic | 4-Aminobenzoylglycine [cytosol] → 4-Aminobenzoylglycine [periplasm] | several | - | - | -
4-Aminobenzoylglycine diffusion extracellular to periplasm | 4-Aminobenzoylglycine [extracellular space] ⇌ 4-Aminobenzoylglycine [periplasm] | several | - | - | -
7-Amino Nitrozepam diffusion extracellular to periplasm | 7-Amino Nitrozepam [extracellular space] ⇌ 7-Amino Nitrozepam [periplasm] | several | - | - | -
L-arabinose diffusion extracellular to periplasm | L-arabinose [extracellular space] ⇌ L-arabinose [periplasm] | several | - | - | -
L-arabinose transport via ABC system, periplasmatic | L-arabinose [periplasm] + ATP [cytosol] + H2O [cytosol] → ADP [cytosol] + L-arabinose [cytosol] + H+ [cytosol] + phosphate [cytosol] | several | 3.6.3.17 | - | -
Arbutin diffusion extracellular to periplasm | Arbutin [extracellular space] ⇌ Arbutin [periplasm] | several | - | - | -
arbutin transport via PEP:Pyr PTS, periplasmatic | Arbutin [periplasm] + Phosphoenolpyruvate [cytosol] → Arbutin 6-phosphate [cytosol] + Pyruvate [cytosol] | several | - | - | -
L-arginine diffusion extracellular to periplasm | L-arginine [extracellular space] ⇌ L-arginine [periplasm] | several | - | - | -
Y+Lat2 Utilized Transport, periplasmatic | L-arginine [periplasm] + Ornithine [cytosol] ⇌ L-arginine [cytosol] + Ornithine [periplasm] | several | - | - | -
ornithine transport via ABC system, periplasmatic | ATP [cytosol] + H2O [cytosol] + Ornithine [periplasm] → ADP [cytosol] + H+ [cytosol] + Ornithine [cytosol] + phosphate [cytosol] | several | 3.6.3.21 | - | -
putrescine/ornithine antiporter, periplasmatic | Ornithine [cytosol] + Putrescine [periplasm] ⇌ Ornithine [periplasm] + Putrescine [cytosol] | several | - | - | -
Ornithine diffusion extracellular to periplasm | Ornithine [extracellular space] ⇌ Ornithine [periplasm] | several | - | - | -
putrescine excretion (cytosol to extracellular), periplasmatic | Putrescine [cytosol] → Putrescine [periplasm] | several | - | - | -
Putrescine-ABC transport, periplasmatic | ATP [cytosol] + H2O [cytosol] + Putrescine [periplasm] → ADP [cytosol] + H+ [cytosol] + phosphate [cytosol] + Putrescine [cytosol] | several | 3.6.3.31 | - | -
putrescine transport in via proton symport, periplasmatic | H+ [periplasm] + Putrescine [periplasm] → H+ [cytosol] + Putrescine [cytosol] | several | - | - | -
Putrescine diffusion extracellular to periplasm | Putrescine [extracellular space] ⇌ Putrescine [periplasm] | several | - | - | -
L-asparagine diffusion extracellular to periplasm | L-asparagine [extracellular space] ⇌ L-asparagine [periplasm] | several | - | - | -
L-asparagine reversible transport via proton symport, periplasmatic | L-asparagine [periplasm] + H+ [periplasm] ⇌ L-asparagine [cytosol] + H+ [cytosol] | several | - | - | -
arsenite diffusion extracellular to periplasm | arsenite [extracellular space] ⇌ arsenite [periplasm] | several | - | - | -
arsenite transport via diffusion, periplasmatic | arsenite [periplasm] ⇌ arsenite [cytosol] | several | - | - | -
arsenate diffusion extracellular to periplasm | arsenate [extracellular space] ⇌ arsenate [periplasm] | several | - | - | -
Arsenate transport via permease, periplasmatic | arsenate [periplasm] ⇌ arsenate [cytosol] | several | - | - | -
L-aspartate diffusion extracellular to periplasm | L-aspartate [extracellular space] ⇌ L-aspartate [periplasm] | several | - | - | -
L-aspartate transport via ABC system, periplasmatic | L-aspartate [periplasm] + ATP [cytosol] + H2O [cytosol] → ADP [cytosol] + L-aspartate [cytosol] + H+ [cytosol] + phosphate [cytosol] | several | 3.6.3.21 | - | -
Aspartate transport via proton symport (2 H) irreversible, periplasmatic | L-aspartate [periplasm] + 2 H+ [periplasm] → L-aspartate [cytosol] + 2 H+ [cytosol] | several | - | - | -
L-asparate transport via proton symport (3 H), periplasmatic | L-aspartate [periplasm] + 3 H+ [periplasm] → L-aspartate [cytosol] + 3 H+ [cytosol] | several | - | - | -
beta-glucuronidase reaction product export atorvastatin-acid, periplasmatic | atorvastatin-acid [cytosol] → atorvastatin-acid [periplasm] | several | - | - | -
atorvastatin-acid diffusion extracellular to periplasm | atorvastatin-acid [extracellular space] ⇌ atorvastatin-acid [periplasm] | several | - | - | -
atorvastatin-acyl-glucuronide / G2 diffusion extracellular to periplasm | atorvastatin-acyl-glucuronide / G2 [extracellular space] ⇌ atorvastatin-acyl-glucuronide / G2 [periplasm] | several | - | - | -
Glucuronate transport in via proton symport atorvastatin-acyl-glucuronide / G2, periplasmatic | atorvastatin-acyl-glucuronide / G2 [periplasm] + H+ [periplasm] → atorvastatin-acyl-glucuronide / G2 [cytosol] + H+ [cytosol] | several | - | - | -
atorvastatin-ether-glucuronide -G1 diffusion extracellular to periplasm | atorvastatin-ether-glucuronide -G1 [extracellular space] ⇌ atorvastatin-ether-glucuronide -G1 [periplasm] | several | - | - | -
Glucuronate transport in via proton symport atorvastatin-ether-glucuronide -G1, periplasmatic | atorvastatin-ether-glucuronide -G1 [periplasm] + H+ [periplasm] → atorvastatin-ether-glucuronide -G1 [cytosol] + H+ [cytosol] | several | - | - | -
atorvastatin-lactone-ether-glucuronide / G3 diffusion extracellular to periplasm | atorvastatin-lactone-ether-glucuronide / G3 [extracellular space] ⇌ atorvastatin-lactone-ether-glucuronide / G3 [periplasm] | several | - | - | -
Glucuronate transport in via proton symport atorvastatin-lactone-ether-glucuronide / G3, periplasmatic | atorvastatin-lactone-ether-glucuronide / G3 [periplasm] + H+ [periplasm] → atorvastatin-lactone-ether-glucuronide / G3 [cytosol] + H+ [cytosol] | several | - | - | -
beta-glucuronidase reaction product export atorvastatin-lactone, periplasmatic | atorvastatin-lactone [cytosol] → atorvastatin-lactone [periplasm] | several | - | - | -
atorvastatin-lactone diffusion extracellular to periplasm | atorvastatin-lactone [extracellular space] ⇌ atorvastatin-lactone [periplasm] | several | - | - | -
Bis-(P-Hydroxy-Phenyl)-Pyridyl-2-Methane Glucuronide diffusion extracellular to periplasm | Bis-(P-Hydroxy-Phenyl)-Pyridyl-2-Methane Glucuronide [extracellular space] ⇌ Bis-(P-Hydroxy-Phenyl)-Pyridyl-2-Methane Glucuronide [periplasm] | several | - | - | -
Glucuronate transport in via proton symport Bis-(P-Hydroxy-Phenyl)-Pyridyl-2-Methane Glucuronide, periplasmatic | Bis-(P-Hydroxy-Phenyl)-Pyridyl-2-Methane Glucuronide [periplasm] + H+ [periplasm] → Bis-(P-Hydroxy-Phenyl)-Pyridyl-2-Methane Glucuronide [cytosol] + H+ [cytosol] | several | - | - | -
beta-glucuronidase reaction product export (Bis-(P-Hydroxyphenyl)-Pyridyl-2-Methane, periplasmatic | (Bis-(P-Hydroxyphenyl)-Pyridyl-2-Methane [cytosol] → (Bis-(P-Hydroxyphenyl)-Pyridyl-2-Methane [periplasm] | several | - | - | -
(Bis-(P-Hydroxyphenyl)-Pyridyl-2-Methane diffusion extracellular to periplasm | (Bis-(P-Hydroxyphenyl)-Pyridyl-2-Methane [extracellular space] ⇌ (Bis-(P-Hydroxyphenyl)-Pyridyl-2-Methane [periplasm] | several | - | - | -
beta-glucuronidase reaction product export BILR 355, periplasmatic | BILR 355 [cytosol] → BILR 355 [periplasm] | several | - | - | -
BILR 355 diffusion extracellular to periplasm | BILR 355 [extracellular space] ⇌ BILR 355 [periplasm] | several | - | - | -
BILR M10 diffusion extracellular to periplasm | BILR M10 [extracellular space] ⇌ BILR M10 [periplasm] | several | - | - | -
Glucuronate transport in via proton symport BILR M10, periplasmatic | BILR M10 [periplasm] + H+ [periplasm] → BILR M10 [cytosol] + H+ [cytosol] | several | - | - | -
BILR M12 diffusion extracellular to periplasm | BILR M12 [extracellular space] ⇌ BILR M12 [periplasm] | several | - | - | -
Glucuronate transport in via proton symport BILR M12, periplasmatic | BILR M12 [periplasm] + H+ [periplasm] → BILR M12 [cytosol] + H+ [cytosol] | several | - | - | -
beta-glucuronidase reaction product export BILR M14, periplasmatic | BILR M14 [cytosol] → BILR M14 [periplasm] | several | - | - | -
BILR M14 diffusion extracellular to periplasm | BILR M14 [extracellular space] ⇌ BILR M14 [periplasm] | several | - | - | -
BILR M15 diffusion extracellular to periplasm | BILR M15 [extracellular space] ⇌ BILR M15 [periplasm] | several | - | - | -
Glucuronate transport in via proton symport BILR M15, periplasmatic | BILR M15 [periplasm] + H+ [periplasm] → BILR M15 [cytosol] + H+ [cytosol] | several | - | - | -
BILR M16 diffusion extracellular to periplasm | BILR M16 [extracellular space] ⇌ BILR M16 [periplasm] | several | - | - | -
Glucuronate transport in via proton symport BILR M16, periplasmatic | BILR M16 [periplasm] + H+ [periplasm] → BILR M16 [cytosol] + H+ [cytosol] | several | - | - | -
beta-glucuronidase reaction product export BILR M7, periplasmatic | BILR M7 [cytosol] → BILR M7 [periplasm] | several | - | - | -
BILR M7 diffusion extracellular to periplasm | BILR M7 [extracellular space] ⇌ BILR M7 [periplasm] | several | - | - | -
Bosentan Glucuronide diffusion extracellular to periplasm | Bosentan Glucuronide [extracellular space] ⇌ Bosentan Glucuronide [periplasm] | several | - | - | -
Glucuronate transport in via proton symport Bosentan Glucuronide, periplasmatic | Bosentan Glucuronide [periplasm] + H+ [periplasm] → Bosentan Glucuronide [cytosol] + H+ [cytosol] | several | - | - | -
beta-glucuronidase reaction product export Bosentan, periplasmatic | Bosentan [cytosol] → Bosentan [periplasm] | several | - | - | -
Bosentan diffusion extracellular to periplasm | Bosentan [extracellular space] ⇌ Bosentan [periplasm] | several | - | - | -
Biotin diffusion extracellular to periplasm | Biotin [extracellular space] ⇌ Biotin [periplasm] | several | - | - | -
Biotin uptake via permease (reversible), periplasmatic | Biotin [periplasm] ⇌ Biotin [cytosol] | several | - | - | -
butanesulfonate diffusion extracellular to periplasm | butanesulfonate [extracellular space] ⇌ butanesulfonate [periplasm] | several | - | - | -
butanesulfonate transport via ABC system, periplasmatic | ATP [cytosol] + butanesulfonate [periplasm] + H2O [cytosol] → ADP [cytosol] + butanesulfonate [cytosol] + H+ [cytosol] + phosphate [cytosol] | several | - | - | -
Benzamide transport via proton symport, periplasm | Benzamide [periplasm] + H+ [periplasm] ⇌ Benzamide [cytosol] + H+ [cytosol] | several | - | - | -
Benzoic Acid Glucuronide diffusion extracellular to periplasm | Benzoic Acid Glucuronide [extracellular space] ⇌ Benzoic Acid Glucuronide [periplasm] | several | - | - | -
Glucuronate transport in via proton symport Benzoic Acid Glucuronide, periplasmatic | Benzoic Acid Glucuronide [periplasm] + H+ [periplasm] → Benzoic Acid Glucuronide [cytosol] + H+ [cytosol] | several | - | - | -
beta-glucuronidase reaction product export Benzoate, periplasmatic | benzoate [cytosol] → benzoate [periplasm] | several | - | - | -
benzoate diffusion extracellular to periplasm | benzoate [extracellular space] ⇌ benzoate [periplasm] | several | - | - | -
chenodeoxycholate diffusion extracellular to periplasm | chenodeoxycholate [extracellular space] ⇌ chenodeoxycholate [periplasm] | several | - | - | -
Bile acid transport, chenodeoxycholate, periplasmatic | chenodeoxycholate [periplasm] + H+ [periplasm] ⇌ chenodeoxycholate [cytosol] + H+ [cytosol] | several | - | - | -
calcium(2+) diffusion extracellular to periplasm | calcium(2+) [extracellular space] ⇌ calcium(2+) [periplasm] | several | 3.6.3.8 | - | -
Calcium transport via proton antiport, irreversible, periplasmatic | calcium(2+) [periplasm] + H+ [cytosol] → calcium(2+) [cytosol] + H+ [periplasm] | several | - | - | -
S-carboxy ibuprofen glucuronide diffusion extracellular to periplasm | S-carboxy ibuprofen glucuronide [extracellular space] ⇌ S-carboxy ibuprofen glucuronide [periplasm] | several | - | - | -
Glucuronate transport in via proton symport (in),S-carboxy ibuprofen glucuronide, periplasmatic | S-carboxy ibuprofen glucuronide [periplasm] + H+ [periplasm] → S-carboxy ibuprofen glucuronide [cytosol] + H+ [cytosol] | several | - | - | -
beta-glucuronidase reaction product export,S-carboxy ibuprofen, periplasmatic | S-carboxy ibuprofen [cytosol] → S-carboxy ibuprofen [periplasm] | several | - | - | -
S-carboxy ibuprofen diffusion extracellular to periplasm | S-carboxy ibuprofen [extracellular space] ⇌ S-carboxy ibuprofen [periplasm] | several | - | - | -
Cob(I)alamin diffusion extracellular to periplasm | Cob(I)alamin [extracellular space] ⇌ Cob(I)alamin [periplasm] | several | - | - | -
Cob(1)alamin transport via ABC system, periplasmatic | ATP [cytosol] + Cob(I)alamin [periplasm] + H2O [cytosol] → ADP [cytosol] + Cob(I)alamin [cytosol] + H+ [cytosol] + phosphate [cytosol] | several | 3.6.3.33 | - | -
Cobalamin secretion, periplasmatic | Cob(I)alamin [cytosol] → Cob(I)alamin [periplasm] | several | - | - | -
Cob(II)alamin diffusion extracellular to periplasm | Cob(II)alamin [extracellular space] ⇌ Cob(II)alamin [periplasm] | several | - | - | -
Cob(II)alamin transport via ABC system, periplasmatic | ATP [cytosol] + Cob(II)alamin [periplasm] + H2O [cytosol] → ADP [cytosol] + Cob(II)alamin [cytosol] + H+ [cytosol] + phosphate [cytosol] | several | - | - | -
Carbamazepine Glucuronide diffusion extracellular to periplasm | Carbamazepine Glucuronide [extracellular space] ⇌ Carbamazepine Glucuronide [periplasm] | several | - | - | -
Glucuronate transport in via proton symport Carbamazepine Glucuronide, periplasmatic | Carbamazepine Glucuronide [periplasm] + H+ [periplasm] → Carbamazepine Glucuronide [cytosol] + H+ [cytosol] | several | - | - | -
beta-glucuronidase reaction product export Carbamazepine, periplasmatic | Carbamazepine [cytosol] → Carbamazepine [periplasm] | several | - | - | -
Carbamazepine diffusion extracellular to periplasm | Carbamazepine [extracellular space] ⇌ Carbamazepine [periplasm] | several | - | - | -
cadmium transport out via ABC system, periplasmatic | ATP [cytosol] + Cadmium [cytosol] + H2O [cytosol] → ADP [cytosol] + Cadmium [periplasm] + H+ [cytosol] + phosphate [cytosol] | several | - | - | -
Cadmium diffusion extracellular to periplasm | Cadmium [extracellular space] ⇌ Cadmium [periplasm] | several | - | - | -
CD6168 Glucuronide diffusion extracellular to periplasm | CD6168 Glucuronide [extracellular space] ⇌ CD6168 Glucuronide [periplasm] | several | - | - | -
Glucuronate transport in via proton symport CD6168 Glucuronide, periplasmatic | CD6168 Glucuronide [periplasm] + H+ [periplasm] → CD6168 Glucuronide [cytosol] + H+ [cytosol] | several | - | - | -
beta-glucuronidase reaction product export CD6168, periplasmatic | CD6168 [cytosol] → CD6168 [periplasm] | several | - | - | -
CD6168 diffusion extracellular to periplasm | CD6168 [extracellular space] ⇌ CD6168 [periplasm] | several | - | - | -
cellobiose diffusion extracellular to periplasm | cellobiose [extracellular space] ⇌ cellobiose [periplasm] | several | - | - | -
cellobiose transport via PEPPyr PTS, periplasmatic | cellobiose [periplasm] + Phosphoenolpyruvate [cytosol] → 6-Phospho-beta-D-glucosyl-(1,4)-D-glucose [cytosol] + Pyruvate [cytosol] | several | - | - | -
L-cysteinylglycine diffusion extracellular to periplasm | L-cysteinylglycine [extracellular space] ⇌ L-cysteinylglycine [periplasm] | several | - | - | -
L-cysteinylglycine transport via ABC system, periplasmatic | ATP [cytosol] + L-cysteinylglycine [periplasm] + H2O [cytosol] → ADP [cytosol] + L-cysteinylglycine [cytosol] + H+ [cytosol] + phosphate [cytosol] | several | - | - | -
Chloramphenicol 3-Glucuronide diffusion extracellular to periplasm | Chloramphenicol 3-Glucuronide [extracellular space] ⇌ Chloramphenicol 3-Glucuronide [periplasm] | several | - | - | -
Glucuronate transport in via proton symport Chloramphenicol 3-Glucuronide, periplasmatic | Chloramphenicol 3-Glucuronide [periplasm] + H+ [periplasm] → Chloramphenicol 3-Glucuronide [cytosol] + H+ [cytosol] | several | - | - | -
beta-glucuronidase reaction product export Chloramphenicol, periplasmatic | Chloramphenicol [cytosol] → Chloramphenicol [periplasm] | several | - | - | -
Chloramphenicol diffusion extracellular to periplasm | Chloramphenicol [extracellular space] ⇌ Chloramphenicol [periplasm] | several | - | - | -
Cholate diffusion extracellular to periplasm | Cholate [extracellular space] ⇌ Cholate [periplasm] | several | - | - | -
Bile acid transport, cholate, periplasmatic | Cholate [periplasm] + H+ [periplasm] ⇌ Cholate [cytosol] + H+ [cytosol] | several | - | - | -
Choline diffusion extracellular to periplasm | Choline [extracellular space] ⇌ Choline [periplasm] | several | - | - | -
choline transport via proton symport, reversible, periplasmatic | Choline [periplasm] + H+ [periplasm] ⇌ Choline [cytosol] + H+ [cytosol] | several | - | - | -
Citrate diffusion extracellular to periplasm | Citrate [extracellular space] ⇌ Citrate [periplasm] | several | - | - | -
Citrate transport via succinate antiport, periplasmatic | Citrate [periplasm] + Succinate [cytosol] ⇌ Citrate [cytosol] + Succinate [periplasm] | several | - | - | -
succinate transport via proton symport (2 H), periplasmatic | 2 H+ [periplasm] + Succinate [periplasm] → 2 H+ [cytosol] + Succinate [cytosol] | several | - | - | -
Succinate transport via diffusion, periplasmatic | Succinate [cytosol] ⇌ Succinate [periplasm] | several | - | - | -
Succintate transport via proton symport (3 H), periplasmatic | 3 H+ [periplasm] + Succinate [periplasm] → 3 H+ [cytosol] + Succinate [cytosol] | several | - | - | -
Succinate diffusion extracellular to periplasm | Succinate [extracellular space] ⇌ Succinate [periplasm] | several | - | - | -
Carboxycelecoxib Glucuronide diffusion extracellular to periplasm | Carboxycelecoxib Glucuronide [extracellular space] ⇌ Carboxycelecoxib Glucuronide [periplasm] | several | - | - | -
Glucuronate transport in via proton symport Carboxycelecoxib Glucuronide, periplasmatic | Carboxycelecoxib Glucuronide [periplasm] + H+ [periplasm] → Carboxycelecoxib Glucuronide [cytosol] + H+ [cytosol] | several | - | - | -
beta-glucuronidase reaction product export Carboxycelecoxib, periplasmatic | Carboxycelecoxib [cytosol] → Carboxycelecoxib [periplasm] | several | - | - | -
Carboxycelecoxib diffusion extracellular to periplasm | Carboxycelecoxib [extracellular space] ⇌ Carboxycelecoxib [periplasm] | several | - | - | -
Celecoxib Glucuronide diffusion extracellular to periplasm | Celecoxib Glucuronide [extracellular space] ⇌ Celecoxib Glucuronide [periplasm] | several | - | - | -
Glucuronate transport in via proton symport Celecoxib Glucuronide, periplasmatic | Celecoxib Glucuronide [periplasm] + H+ [periplasm] → Celecoxib Glucuronide [cytosol] + H+ [cytosol] | several | - | - | -
beta-glucuronidase reaction product export Celecoxib, periplasmatic | Celecoxib [cytosol] → Celecoxib [periplasm] | several | - | - | -
Celecoxib diffusion extracellular to periplasm | Celecoxib [extracellular space] ⇌ Celecoxib [periplasm] | several | - | - | -
beta-glucuronidase reaction product export Clopidogrel Carboxylic Acid, periplasmatic | Clopidogrel Carboxylic Acid [cytosol] → Clopidogrel Carboxylic Acid [periplasm] | several | - | - | -
Clopidogrel Carboxylic Acid diffusion extracellular to periplasm | Clopidogrel Carboxylic Acid [extracellular space] ⇌ Clopidogrel Carboxylic Acid [periplasm] | several | - | - | -
Clopidogrel Acyl-Beta-D-Glucuronide diffusion extracellular to periplasm | Clopidogrel Acyl-Beta-D-Glucuronide [extracellular space] ⇌ Clopidogrel Acyl-Beta-D-Glucuronide [periplasm] | several | - | - | -
Glucuronate transport in via proton symport Clopidogrel Acyl-Beta-D-Glucuronide, periplasmatic | Clopidogrel Acyl-Beta-D-Glucuronide [periplasm] + H+ [periplasm] → Clopidogrel Acyl-Beta-D-Glucuronide [cytosol] + H+ [cytosol] | several | - | - | -
Chloride diffusion extracellular to periplasm | Chloride [extracellular space] ⇌ Chloride [periplasm] | several | - | - | -
Major Facilitator(MFS) TCDB:2.A.1.14.6, periplasmatic | Chloride [periplasm] ⇌ Chloride [cytosol] | several | - | - | -
carbon dioxide diffusion extracellular to periplasm | CO2 [extracellular space] ⇌ CO2 [periplasm] | several | - | - | -
CO2 Transporter via Diffusion, periplasmatic | CO2 [periplasm] ⇌ CO2 [cytosol] | several | - | - | -
Co2+ diffusion extracellular to periplasm | Co2+ [extracellular space] ⇌ Co2+ [periplasm] | several | - | - | -
cobalt transport in/out via permease (no H+), periplasmatic | Co2+ [cytosol] ⇌ Co2+ [periplasm] | several | - | - | -
L-Carnitine diffusion extracellular to periplasm | L-Carnitine [extracellular space] ⇌ L-Carnitine [periplasm] | several | - | - | -
Carnitine/butyrobetaine antiporter, periplasmatic | L-Carnitine [periplasm] + gamma-butyrobetaine [cytosol] ⇌ L-Carnitine [cytosol] + gamma-butyrobetaine [periplasm] | several | - | - | -
gamma-butyrobetaine diffusion extracellular to periplasm | gamma-butyrobetaine [extracellular space] ⇌ gamma-butyrobetaine [periplasm] | several | - | - | -
beta-glucuronidase reaction product export cerivastatin-M1, periplasmatic | cerivastatin-M1 [cytosol] → cerivastatin-M1 [periplasm] | several | - | - | -
cerivastatin-M1 diffusion extracellular to periplasm | cerivastatin-M1 [extracellular space] ⇌ cerivastatin-M1 [periplasm] | several | - | - | -
beta-glucuronidase reaction product export cerivastatin-M23, periplasmatic | cerivastatin-M23 [cytosol] → cerivastatin-M23 [periplasm] | several | - | - | -
cerivastatin-M23 diffusion extracellular to periplasm | cerivastatin-M23 [extracellular space] ⇌ cerivastatin-M23 [periplasm] | several | - | - | -
cytosine diffusion extracellular to periplasm | cytosine [extracellular space] ⇌ cytosine [periplasm] | several | - | - | -
cytosine transport in via proton symport, periplasmatic | cytosine [periplasm] + H+ [periplasm] → cytosine [cytosol] + H+ [cytosol] | several | - | - | -